Organism: Bos taurus
Category: Metabolite Pathway / Metabolic
Propagated by homology from SMP0018863

Description
A triglyceride (TG, triacylglycerol, TAG, or triacylglyceride) is an ester derived from glycerol and three fatty acids. Triglycerides are the main constituents of body fat in humans and other animals, as well as vegetable fat. They are also present in the blood to enable the bidirectional transference of adipose fat and blood glucose from the liver, and are a major component of human skin oils. (Wikipedia) De novo biosynthesis of triglycerides is also known as the phosphatidic acid pathway, and it is mainly associated with the liver and adipose tissue. All membrane-localized enzymes are coloured dark green in the image. First, dihydroxyacetone phosphate (or glycerone phosphate) from glycolysis is used by the cytosolic enzyme glycerol-3-phosphate dehydrogenase [NAD(+)] to synthesize sn-glycerol 3-phosphate. Second, the mitochondrial outer membrane enzyme glycerol-3-phosphate acyltransferase esterifies an acyl-group to the sn-1 position of sn-glycerol 3-phosphate to form 1-acyl-sn-glycerol 3-phosphate (lysophosphatidic acid or LPA). The next three steps are localized to the endoplasmic reticulum membrane. The enzyme 1-acyl-sn-glycerol-3-phosphate acyltransferase converts LPA into phosphatidic acid (1,2-diacyl-sn-glycerol 3-phosphate) by esterifying an acyl-group to the sn-2 position of the glycerol backbone. Next, magnesium-dependent phosphatidate phosphatase catalyzes the conversion of phosphatidic acid into diacylglycerol. Last, the enzyme diacylglycerol O-acyltransferase synthesizes triacylglycerol from diacylglycerol and a fatty acyl-CoA.

Reactions among these elements
1. Dihydroxyacetone phosphate + NADH => Glycerol 3-phosphate + NAD; enzyme: Glycerol-3-phosphate dehydrogenase [NAD(+)], cytoplasmic (GPD1)
2. Eicosanoyl-CoA + Glycerol 3-phosphate => Coenzyme A + LysoPA(20:0/0:0); enzyme: Glycerol-3-phosphate acyltransferase (GNPAT)
3. LysoPA(20:0/0:0) + Tetradecanoyl-CoA  => Coenzyme A + PA(20:0/14:0); enzyme: 1-Acyl-sn-glycerol-3-phosphate acyltransferase (AGPAT1)
4. PA(20:0/14:0) + Water => DG(20:0/14:0/0:0) + Phosphate; enzyme: Phosphatidate phosphatase
5. DG(20:0/14:0/0:0) + Eicosanoyl-CoA => TG(20:0/14:0/20:0) + Coenzyme A; enzyme: Diacylglycerol O-acyltransferase

Proteins
Glycerol-3-phosphate dehydrogenase [NAD(+)], cytoplasmic (GPD1, Q5EA88)

Metabolites
Coenzyme A; DG(20:0/14:0/0:0); Dihydroxyacetone phosphate; Eicosanoyl-CoA; Glycerol 3-phosphate; Hydrogen Ion; LysoPA(20:0/0:0); NAD; NADH; PA(20:0/14:0); Phosphate; Tetradecanoyl-CoA ; TG(20:0/14:0/20:0); Water

References
PMID 16305752, PMID 16276094, PMID 11860120, PMID 19393038, PMID 11827942, PMID 12077321

Pathway: De Novo Triacylglycerol Biosynthesis TG(20:0/14:0/20:0) (SMP0152548)